Pathway: RNA polymerase - Thermotoga petrophila RKU-1
KEGG pathway tpt03020
Organism: Thermotoga petrophila RKU-1 (Prokaryotes > Bacteria > Thermotogota > Thermotoga)
Projected from a reference pathway through KEGG orthologs, so not all of it need apply to this organism.
Class: Genetic Information Processing > Transcription

Genes
- Tpet_0462: DNA-directed RNA polymerase, beta subunit [K03043; EC 2.7.7.6]
- Tpet_0461: DNA-directed RNA polymerase, beta' subunit [K03046; EC 2.7.7.6]
- Tpet_1320: DNA-directed RNA polymerase, alpha subunit [K03040; EC 2.7.7.6]
- Tpet_0984: DNA-directed RNA polymerase, omega subunit [K03060; EC 2.7.7.6]
